Sulfur metabolism in Campylobacter jejuni subsp. jejuni serotype O:2 (strain NCTC 11168)
Subsystem of Path2Models BMID000000141689, a genome-scale metabolic model of Campylobacter jejuni subsp. jejuni serotype O:2 (strain NCTC 11168). It holds 8 reactions and 6 genes.
The model assigns no subsystems; reactions are grouped by the KEGG pathway of their KEGG reaction, so a group may be only a fragment of its pathway. Arrows are two-way because the pipeline did not curate directions.

reaction | equation | compartment | EC | gene rule | PMID
ATP:adenylylsulfate 3'-phosphotransferase | H(+) + 3'-phosphoadenosine-5'-phosphosulfate + ADP ⇌ adenosine 5'-phosphosulfate + ATP | intracellular | 2.7.1.25 | cysC or cysQ | -
ATP:sulfate adenylyltransferase | H(+) + ATP + sulfate ⇌ diphosphate(3-) + adenosine 5'-phosphosulfate | intracellular | 2.7.7.4 | Cj1609 | -
3'-Phospho-5'-adenylyl sulfate 3'-phosphohydrolase | H2O + 3'-phosphoadenosine-5'-phosphosulfate ⇌ adenosine 5'-phosphosulfate + phosphate | intracellular | 3.1.3.7 | cysQ or cysC | -
ADP:sulfate adenylyltransferase | H(+) + sulfate + ADP ⇌ adenosine 5'-phosphosulfate + phosphate | intracellular | 2.7.7.5 | Cj1609 | -
Adenylylsulfate sulfohydrolase | H2O + adenosine 5'-phosphosulfate ⇌ 2 H(+) + AMP + sulfate | intracellular | 3.6.2.1 | Cj1609 | -
O3-acetyl-L-serine:hydrogen-sulfide 2-amino-2-carboxyethyltransferase | acetate + L-cysteine zwitterion ⇌ O-acetyl-L-serine zwitterion + hydrogen sulfide | intracellular | 2.5.1.47, 2.5.1.49, 2.5.1.65, 4.2.99.8 | cysM | -
acetyl-CoA:L-serine O-acetyltransferase | CoA + O-acetyl-L-serine zwitterion ⇌ acetyl-CoA(4-) + L-serine | intracellular | 2.3.1.30 | cysE | -
Succinyl-CoA:L-homoserine O-succinyltransferase | CoA + O-succinyl-L-homoserinate(1-) ⇌ L-homoserine zwitterion + succinyl-CoA(5-) | intracellular | 2.3.1.46 | metA | -

Genes: Cj1609, cysC, cysQ, cysM, cysE, metA